# Glyoxylate and dicarboxylate metabolism - Arthrobacter sp. FB24
KEGG pathway art00630
Organism: Arthrobacter sp. FB24 (Prokaryotes > Bacteria > Actinomycetota > Arthrobacter)
The steps and any description are KEGG's general ones. This genome's genes are matched to them by orthology.
Class: Metabolism > Carbohydrate metabolism

Glyoxylate cycle (module M00012, partly present):
1. Acetyl-CoA + Oxaloacetate <=> Citrate. Citrate + CoA <=> Acetyl-CoA + H2O + Oxaloacetate (R00351, EC 2.3.3.1, 2.3.3.5). Catalysed by citrate synthase: Arth_2811, Arth_1523.
2. Citrate <=> cis-Aconitate. Citrate <=> cis-Aconitate + H2O (R01325, EC 4.2.1.3). Catalysed by aconitate hydratase: Arth_1644.
3. cis-Aconitate <=> Isocitrate. Isocitrate <=> cis-Aconitate + H2O (R01900, EC 4.2.1.3). Catalysed by aconitate hydratase: Arth_1644.
4. Isocitrate => Glyoxylate. Isocitrate <=> Succinate + Glyoxylate (R00479, EC 4.1.3.1). Catalysed by isocitrate/methylisocitrate lyase: Arth_0583.
5. Acetyl-CoA + Glyoxylate <=> (S)-Malate. (S)-Malate + CoA <=> Acetyl-CoA + H2O + Glyoxylate (R00472, EC 2.3.3.9). Catalysed by malate synthase: Arth_0582, Arth_3433.
6. (S)-Malate <=> Oxaloacetate. Reaction R00342. No gene is listed for this step.

Further reactions:
Acetyl-CoA => Acetoacetyl-CoA. 2 Acetyl-CoA <=> CoA + Acetoacetyl-CoA (R00238, EC 2.3.1.9). Catalysed by acetyl-CoA C-acetyltransferase: Arth_0489, Arth_1160, Arth_2110, Arth_2144, Arth_2986.
Propanoyl-CoA => (S)-Methylmalonyl-CoA. ATP + Propanoyl-CoA + HCO3- <=> ADP + Orthophosphate + (S)-Methylmalonyl-CoA (R01859, EC 6.4.1.3). Catalysed by propionyl-CoA carboxylase beta subunit: Arth_1281; acetyl-CoA/propionyl-CoA/long-chain acyl-CoA carboxylase, biotin carboxylase, biotin carboxyl carrier protein: Arth_0096, Arth_1271; acyl-CoA carboxylase epsilon subunit: Arth_1280.
2-Phosphoglycolate => Glycolate. 2-Phosphoglycolate + H2O <=> Glycolate + Orthophosphate (R01334, EC 3.1.3.18). Catalysed by phosphoglycolate phosphatase: Arth_2080, Arth_3563.
Glycolate + Oxygen <=> Glyoxylate + Hydrogen peroxide (R00475, EC 1.1.3.15). Catalysed by glycolate dehydrogenase FAD-linked subunit: Arth_0748.
Hydrogen peroxide => Oxygen. 2 Hydrogen peroxide <=> Oxygen + 2 H2O (R00009, EC 1.11.1.6). Catalysed by catalase: Arth_1094, Arth_3078.
Glyoxylate + L-Glutamate => 2-Oxoglutarate + Glycine. Glycine + 2-Oxoglutarate <=> Glyoxylate + L-Glutamate (R00372, EC 2.6.1.-). Catalysed by 2-aminoadipate transaminase: Arth_1763, Arth_4022.
Glyoxylate => Glycine. L-Alanine + Glyoxylate <=> Pyruvate + Glycine (R00369, EC 2.6.1.-). Catalysed by 2-aminoadipate transaminase: Arth_1763, Arth_4022.
Glycine => L-Serine. 5,10-Methylenetetrahydrofolate + Glycine + H2O <=> Tetrahydrofolate + L-Serine (R00945, EC 2.1.2.1). Catalysed by glycine hydroxymethyltransferase: Arth_0767, Arth_1115, Arth_3705.
Glycine => Ammonia. Glycine + Tetrahydrofolate + NAD+ <=> 5,10-Methylenetetrahydrofolate + Ammonia + CO2 + NADH + H+ (R01221, EC 1.4.1.27). Catalysed by glycine cleavage system P protein (glycine dehydrogenase): Arth_0764; dihydrolipoyl dehydrogenase: Arth_1612, Arth_4200, Arth_4300, Arth_4469; glycine cleavage system T protein (aminomethyltransferase): Arth_0765; glycine cleavage system H protein: Arth_0766, Arth_1540.
Glyoxylate => 2-Hydroxy-3-oxopropanoate. 2 Glyoxylate <=> 2-Hydroxy-3-oxopropanoate + CO2 (R00013, EC 4.1.1.47). Catalysed by tartronate-semialdehyde synthase: Arth_3691.
Formate <=> CO2. Formate + NAD+ <=> H+ + CO2 + NADH (R00519, EC 1.17.1.9). Catalysed by formate dehydrogenase major subunit: Arth_3660.
2-Oxoglutarate + Glyoxylate => 2-Hydroxy-3-oxoadipate. 2-Hydroxy-3-oxoadipate + CO2 <=> 2-Oxoglutarate + Glyoxylate (R00474, EC 2.2.1.5). Catalysed by multifunctional 2-oxoglutarate metabolism enzyme: Arth_2645.
Glycolate => Glyoxylate. Glycolate + Acceptor <=> Glyoxylate + Reduced acceptor (R00476, EC 1.1.99.14). Catalysed by glycolate dehydrogenase FAD-linked subunit: Arth_0748.
L-Glutamate => L-Glutamine. ATP + L-Glutamate + Ammonia <=> ADP + Orthophosphate + L-Glutamine (R00253, EC 6.3.1.2). Catalysed by glutamine synthetase: Arth_1592, Arth_1600.
Hydroxypyruvate <=> 2-Hydroxy-3-oxopropanoate (R01394, EC 5.3.1.22). Catalysed by hydroxypyruvate isomerase: Arth_3689.
D-Glycerate <=> 2-Hydroxy-3-oxopropanoate. D-Glycerate + NAD+ <=> 2-Hydroxy-3-oxopropanoate + NADH + H+ (R01745, EC 1.1.1.60). Catalysed by 2-hydroxy-3-oxopropionate reductase: Arth_2453, Arth_3602, Arth_3690.
D-Glycerate <=> 2-Hydroxy-3-oxopropanoate. D-Glycerate + NADP+ <=> 2-Hydroxy-3-oxopropanoate + NADPH + H+ (R01747, EC 1.1.1.60). Catalysed by 2-hydroxy-3-oxopropionate reductase: Arth_2453, Arth_3602, Arth_3690.
D-Glycerate => 2-Phospho-D-glycerate. D-Glycerate + ATP <=> 2-Phospho-D-glycerate + ADP (R08572, EC 2.7.1.165). Catalysed by glycerate 2-kinase: Arth_0123, Arth_3692.
Acetate => Acetyl-CoA. ATP + Acetate + CoA <=> AMP + Diphosphate + Acetyl-CoA (R00235, EC 6.2.1.1). Catalysed by acetyl-CoA synthetase: Arth_0433, Arth_0511, Arth_0533, Arth_1759, Arth_3378.
4-Hydroxy-2-oxoglutarate <=> Pyruvate + Glyoxylate (R00470, EC 4.1.3.42). Catalysed by 2-dehydro-3-deoxyphosphogluconate aldolase / (4S)-4-hydroxy-2-oxoglutarate aldolase: Arth_1807, Arth_1866.
N-Formylderivatives => Formate. 10-Formyltetrahydrofolate + H2O <=> Formate + Tetrahydrofolate (R00944, EC 3.5.1.10). Catalysed by formyltetrahydrofolate deformylase: Arth_1114, Arth_3699, Arth_3717.

Compounds on the reference map, across all species:
Oxygen; CO2; Ammonia; Pyruvate; Acetyl-CoA; L-Glutamate; 2-Oxoglutarate; Hydrogen peroxide; Oxaloacetate; Glycine; Succinate; Glyoxylate; Formate; L-Glutamine; L-Serine; Succinyl-CoA; Propanoyl-CoA; Butanoyl-CoA; (S)-Malate; Citrate; Glycolate; Hydroxypyruvate; 3-Phospho-D-glycerate; Oxalate; D-Glycerate; Glycolaldehyde; Isocitrate; Oxalyl-CoA; Acetoacetyl-CoA; cis-Aconitate; meso-Tartaric acid; 2-Phospho-D-glycerate; (S)-Methylmalonyl-CoA; Formyl-CoA; Crotonoyl-CoA; Pentanoyl-CoA; (R,R)-Tartaric acid; Dihydroxyfumarate; 2-Phosphoglycolate; 4-Hydroxy-2-oxoglutarate; 2-Hydroxy-3-oxopropanoate; D-Ribulose 1,5-bisphosphate; (R)-Methylmalonyl-CoA; Ethylene glycol; Mesaconate; 3-Ethylmalate; 3-Oxalomalate; 3-Propylmalate; Formyl phosphate; 2-Hydroxy-3-oxoadipate; 2-Hydroxy-3-oxosuccinate; trans-2,3-Epoxysuccinate; (R)-3-Hydroxybutanoyl-CoA; L-threo-3-Methylaspartate; L-Malyl-CoA; L-erythro-3-Methylmalyl-CoA; 2-Methylfumaryl-CoA; N-Formylderivatives; (2S)-Ethylmalonyl-CoA; (2S)-Methylsuccinyl-CoA; (2R)-Ethylmalonyl-CoA

Modules complete in this genome:
Glycine cleavage system (M00621)
